SRR9222338.asm1 (Gibbons-Lab/2021_microbiome_course_data): Purine and Pyrimidine Biosynthesis
Organism: an organism or community that the file does not name
29 reactions and 40 genes.
The model file names no subsystems; reactions are grouped by the subsystem or pathway that their identifiers have in BiGG, VMH, KEGG or MetaCyc, so a group may be only a fragment of its pathway.

1. Adenylosuccinate synthase, EC 6.3.4.4
   L-Aspartate + GTP + IMP → N6-(1,2-Dicarboxyethyl)-AMP + GDP + 2 H+ + Phosphate  (cytosol)
   Genes: k79_1936_2 or k79_4426_13

2. Adenylsuccinate lyase, EC 4.3.2.2
   N6-(1,2-Dicarboxyethyl)-AMP ⇌ AMP + Fumarate  (cytosol)
   Genes: k79_1669_2 or k79_3515_20

3. Adenylosuccinate lyase, EC 4.3.2.2
   (S)-2-[5-Amino-1-(5-phospho-D-ribosyl)imidazole-4-carboxamido]succinate ⇌ 5-Amino-1-(5-Phospho-D-ribosyl)imidazole-4-carboxamide + Fumarate  (cytosol)
   Genes: k79_1669_2 or k79_3515_20

4. Phosphoribosylaminoimidazolecarboxamide formyltransferase, EC 2.1.2.3
   10-Formyltetrahydrofolate + 5-Amino-1-(5-Phospho-D-ribosyl)imidazole-4-carboxamide ⇌ 5-Formamido-1-(5-phospho-D-ribosyl)imidazole-4-carboxamide + 5,6,7,8-Tetrahydrofolate  (cytosol)
   Genes: k79_1403_46

5. IMP cyclohydrolase, EC 2.1.2.3, 3.5.4.10
   H2O + IMP ⇌ 5-Formamido-1-(5-phospho-D-ribosyl)imidazole-4-carboxamide  (cytosol)
   Genes: k79_1403_46

6. Phosphoribosylglycinamide formyltransferase, EC 2.1.2.2
   10-Formyltetrahydrofolate + N1-(5-Phospho-D-ribosyl)glycinamide ⇌ N2-Formyl-N1-(5-phospho-D-ribosyl)glycinamide + H+ + 5,6,7,8-Tetrahydrofolate  (cytosol)
   Genes: k79_2560_1 or k79_4324_39 or k79_642_11

7. Phosphoribosylformylglycinamidine synthase, EC 6.3.5.3
   ATP + N2-Formyl-N1-(5-phospho-D-ribosyl)glycinamide + L-Glutamine + H2O → ADP + 2-(Formamido)-N1-(5-phospho-D-ribosyl)acetamidine + L-Glutamate + 2 H+ + Phosphate  (cytosol)
   Genes: k79_111_104 or k79_98_1

8. Phosphoribosylaminoimidazole synthase, EC 6.3.3.1
   ATP + 2-(Formamido)-N1-(5-phospho-D-ribosyl)acetamidine → ADP + 5-amino-1-(5-phospho-D-ribosyl)imidazole + H+ + Phosphate  (cytosol)
   Genes: k79_2560_1 or k79_578_1 or k79_642_11

9. Phosphoribosylaminoimidazole carboxylase, EC 6.3.4.18
   5-amino-1-(5-phospho-D-ribosyl)imidazole + ATP + Bicarbonate → 5-phosphoribosyl-5-carboxyaminoimidazole + ADP + H+ + Phosphate  (cytosol)
   Genes: k79_3308_2 or k79_3358_3

10. Phosphoribosylaminoimidazole carboxylase (mutase rxn), EC 5.4.99.18
   5-amino-1-(5-phospho-D-ribosyl)imidazole-4-carboxylate ⇌ 5-phosphoribosyl-5-carboxyaminoimidazole  (cytosol)
   Genes: k79_3308_2 or k79_3358_3

11. Fumarate dependent DHORD, EC 1.3.98.1
   (S)-Dihydroorotate + Fumarate → Orotate + Succinate  (cytosol)
   Genes: k79_111_46 or k79_1403_53

12. Orotate phosphoribosyltransferase, EC 2.4.2.10
   Orotidine 5'-phosphate + Diphosphate ⇌ Orotate + 5-Phospho-alpha-D-ribose 1-diphosphate  (cytosol)
   Genes: k79_2496_2 or k79_3358_18

13. Glutamine phosphoribosyldiphosphate amidotransferase, EC 2.4.2.14
   L-Glutamine + H2O + 5-Phospho-alpha-D-ribose 1-diphosphate → L-Glutamate + Diphosphate + 5-Phospho-beta-D-ribosylamine  (cytosol)
   Genes: k79_1242_88 or k79_1615_38 or k79_3411_1

14. Phosphoribosylglycinamide synthase, EC 6.3.4.13
   ATP + Glycine + 5-Phospho-beta-D-ribosylamine ⇌ ADP + N1-(5-Phospho-D-ribosyl)glycinamide + H+ + Phosphate  (cytosol)
   Genes: k79_2560_1 or k79_642_11

15. GAR transformylase-T, EC 2.1.2.-
   ATP + Formate + N1-(5-Phospho-D-ribosyl)glycinamide → ADP + N2-Formyl-N1-(5-phospho-D-ribosyl)glycinamide + H+ + Phosphate  (cytosol)
   Genes: k79_4324_39

16. Aspartate carbamoyltransferase, EC 2.1.3.2
   L-Aspartate + Carbamoyl phosphate → N-Carbamoyl-L-aspartate + H+ + Phosphate  (cytosol)
   Genes: k79_3200_16 or k79_3465_47 or (k79_3465_46 and k79_520_1)

17. Dihydroorotase, EC 3.5.2.3
   (S)-Dihydroorotate + H2O ⇌ N-Carbamoyl-L-aspartate + H+  (cytosol)
   Genes: k79_3200_16 or k79_3506_23 or k79_688_1

18. CTP synthase (glutamine), EC 6.3.4.2
   ATP + L-Glutamine + H2O + UTP → ADP + CTP + L-Glutamate + 2 H+ + Phosphate  (cytosol)
   Genes: k79_4429_8

19. Dihydoorotic acid dehydrogenase (quinone8)
   (S)-Dihydroorotate + Ubiquinone-8 → Orotate + Ubiquinol-8  (cytosol)
   Genes: k79_1403_54 or (k79_1403_53 and k79_1403_54)

20. Dihydroorotic acid (menaquinone-8)
   (S)-Dihydroorotate + Menaquinone 8 → Menaquinol 8 + Orotate  (cytosol)
   Genes: k79_1403_53 and k79_1403_54

21. Dihydoorotic acid dehydrogenase  irreversible, EC 1.3.99.11
   (S)-Dihydroorotate + O2 → Hydrogen peroxide + Orotate  (cytosol)
   Genes: k79_1403_53

22. IMP dehydrogenase, EC 1.1.1.205
   H2O + IMP + Nicotinamide adenine dinucleotide → H+ + Nicotinamide adenine dinucleotide - reduced + Xanthosine 5'-phosphate  (cytosol)
   Genes: k79_111_23 or k79_4006_1

23. GMP synthase, EC 6.3.5.2
   ATP + Ammonium + Xanthosine 5'-phosphate → AMP + GMP + 2 H+ + Diphosphate  (cytosol)
   Genes: k79_111_69

24. Guanylate kinase  GMPdATP, EC 2.7.4.8
   DATP + GMP ⇌ DADP + GDP  (cytosol)
   Genes: k79_93_95

25. GMP synthase, EC 6.3.5.2
   ATP + L-Glutamine + H2O + Xanthosine 5'-phosphate → AMP + L-Glutamate + GMP + 2 H+ + Diphosphate  (cytosol)
   Genes: k79_111_69

26. Orotidine-5'-phosphate decarboxylase, EC 4.1.1.23
   H+ + Orotidine 5'-phosphate → CO2 + UMP  (cytosol)
   Genes: k79_2017_4 or k79_2496_2

27. Phosphoribosylaminoimidazolesuccinocarboxamide synthase, EC 6.3.2.6
   5-amino-1-(5-phospho-D-ribosyl)imidazole-4-carboxylate + L-Aspartate + ATP → (S)-2-[5-Amino-1-(5-phospho-D-ribosyl)imidazole-4-carboxamido]succinate + ADP + H+ + Phosphate  (cytosol)
   Genes: k79_3845_26

28. Pseudouridine kinase
   ATP + Pseudouridine → ADP + H+ + Pseudouridine 5 phosphate  (cytosol)
   Genes: k79_4025_1

29. YUMP synthetase
   Alpha-D-Ribose 5-phosphate + Uracil ⇌ H2O + Pseudouridine 5 phosphate  (cytosol)
   Genes: k79_111_55 or k79_271_1 or k79_3465_54 or (k79_271_1 and k79_779_2) or (k79_3465_54 and k79_3528_1)